Metabolic pathways - Citrifermentans bemidjiense (part 1 of 7)
KEGG pathway gbm01100
Organism: Citrifermentans bemidjiense (Prokaryotes > Bacteria > Thermodesulfobacteriota > Citrifermentans)
The steps and any description are KEGG's general ones. This genome's genes are matched to them by orthology.
Class: Pathway map

Fatty acid biosynthesis, elongation (module M00083, complete in this genome):
(1) Acetyl-[acyl-carrier protein] + Malonyl-[acyl-carrier protein] <=> Acetoacetyl-[acp]. Acetyl-[acyl-carrier protein] + Malonyl-[acyl-carrier protein] <=> Acetoacetyl-[acp] + CO2 + Acyl-carrier protein (R04355, EC 2.3.1.179). Catalysed by 3-oxoacyl-[acyl-carrier-protein] synthase II: fabF-2 (Gbem_3104).
(2) Acetoacetyl-[acp] <=> (3R)-3-Hydroxybutanoyl-[acyl-carrier protein]. (3R)-3-Hydroxybutanoyl-[acyl-carrier protein] + NADP+ <=> Acetoacetyl-[acp] + NADPH + H+ (R04533, EC 1.1.1.100). Catalysed by 3-oxoacyl-[acyl-carrier protein] reductase: fabG-3 (Gbem_1433), fabG-2 (Gbem_3106).
(3) (3R)-3-Hydroxybutanoyl-[acyl-carrier protein] <=> But-2-enoyl-[acyl-carrier protein]. (3R)-3-Hydroxybutanoyl-[acyl-carrier protein] <=> But-2-enoyl-[acyl-carrier protein] + H2O (R04428, EC 4.2.1.59). Catalysed by 3-hydroxyacyl-[acyl-carrier-protein] dehydratase: fabZ (Gbem_0842).
(4) But-2-enoyl-[acyl-carrier protein] <=> Butyryl-[acp]. Butyryl-[acp] + NAD+ <=> But-2-enoyl-[acyl-carrier protein] + NADH + H+ (R04429, EC 1.3.1.9). Catalysed by enoyl-[acyl-carrier protein] reductase I: fabI (Gbem_2814). Alternatively: Butyryl-[acp] + NADP+ <=> But-2-enoyl-[acyl-carrier protein] + NADPH + H+ (R04430, EC 1.3.1.10). Catalysed by enoyl-[acyl-carrier protein] reductase I: fabI.
(5) Butyryl-[acp] + Malonyl-[acyl-carrier protein] <=> 3-Oxohexanoyl-[acp]. Butyryl-[acp] + Malonyl-[acyl-carrier protein] <=> 3-Oxohexanoyl-[acp] + CO2 + Acyl-carrier protein (R04952, EC 2.3.1.179). Catalysed by 3-oxoacyl-[acyl-carrier-protein] synthase II: fabF-2.
(6) 3-Oxohexanoyl-[acp] <=> (3R)-3-Hydroxyhexanoyl-[acyl-carrier protein]. (3R)-3-Hydroxyhexanoyl-[acyl-carrier protein] + NADP+ <=> 3-Oxohexanoyl-[acp] + NADPH + H+ (R04953, EC 1.1.1.100). Catalysed by 3-oxoacyl-[acyl-carrier protein] reductase: fabG-3, fabG-2.
(7) (3R)-3-Hydroxyhexanoyl-[acyl-carrier protein] <=> trans-Hex-2-enoyl-[acp]. (3R)-3-Hydroxyhexanoyl-[acyl-carrier protein] <=> trans-Hex-2-enoyl-[acp] + H2O (R04954, EC 4.2.1.59). Catalysed by 3-hydroxyacyl-[acyl-carrier-protein] dehydratase: fabZ.
(8) trans-Hex-2-enoyl-[acp] <=> Hexanoyl-[acp]. Hexanoyl-[acp] + NAD+ <=> trans-Hex-2-enoyl-[acp] + NADH + H+ (R04955, EC 1.3.1.9). Catalysed by enoyl-[acyl-carrier protein] reductase I: fabI. Alternatively: Hexanoyl-[acp] + NADP+ <=> trans-Hex-2-enoyl-[acp] + NADPH + H+ (R04956, EC 1.3.1.10). Catalysed by enoyl-[acyl-carrier protein] reductase I: fabI.
(9) Hexanoyl-[acp] + Malonyl-[acyl-carrier protein] <=> 3-Oxooctanoyl-[acp]. Hexanoyl-[acp] + Malonyl-[acyl-carrier protein] <=> 3-Oxooctanoyl-[acp] + CO2 + Acyl-carrier protein (R04957, EC 2.3.1.179). Catalysed by 3-oxoacyl-[acyl-carrier-protein] synthase II: fabF-2.
(10) 3-Oxooctanoyl-[acp] <=> (3R)-3-Hydroxyoctanoyl-[acyl-carrier protein]. (3R)-3-Hydroxyoctanoyl-[acyl-carrier protein] + NADP+ <=> 3-Oxooctanoyl-[acp] + NADPH + H+ (R04536, EC 1.1.1.100). Catalysed by 3-oxoacyl-[acyl-carrier protein] reductase: fabG-3, fabG-2.
(11) (3R)-3-Hydroxyoctanoyl-[acyl-carrier protein] <=> trans-Oct-2-enoyl-[acp]. (3R)-3-Hydroxyoctanoyl-[acyl-carrier protein] <=> trans-Oct-2-enoyl-[acp] + H2O (R04537, EC 4.2.1.59). Catalysed by 3-hydroxyacyl-[acyl-carrier-protein] dehydratase: fabZ.
(12) trans-Oct-2-enoyl-[acp] <=> Octanoyl-[acp]. Octanoyl-[acp] + NAD+ <=> trans-Oct-2-enoyl-[acp] + NADH + H+ (R04958, EC 1.3.1.9). Catalysed by enoyl-[acyl-carrier protein] reductase I: fabI. Alternatively: Octanoyl-[acp] + NADP+ <=> trans-Oct-2-enoyl-[acp] + NADPH + H+ (R04959, EC 1.3.1.10). Catalysed by enoyl-[acyl-carrier protein] reductase I: fabI.
(13) Octanoyl-[acp] + Malonyl-[acyl-carrier protein] <=> 3-Oxodecanoyl-[acp]. Octanoyl-[acp] + Malonyl-[acyl-carrier protein] <=> 3-Oxodecanoyl-[acp] + CO2 + Acyl-carrier protein (R04960, EC 2.3.1.179). Catalysed by 3-oxoacyl-[acyl-carrier-protein] synthase II: fabF-2.
(14) 3-Oxodecanoyl-[acp] <=> (3R)-3-Hydroxydecanoyl-[acyl-carrier protein]. (3R)-3-Hydroxydecanoyl-[acyl-carrier protein] + NADP+ <=> 3-Oxodecanoyl-[acp] + NADPH (R04534, EC 1.1.1.100). Catalysed by 3-oxoacyl-[acyl-carrier protein] reductase: fabG-3, fabG-2.
(15) (3R)-3-Hydroxydecanoyl-[acyl-carrier protein] <=> trans-Dec-2-enoyl-[acp]. (3R)-3-Hydroxydecanoyl-[acyl-carrier protein] <=> trans-Dec-2-enoyl-[acp] + H2O (R04535, EC 4.2.1.59). Catalysed by 3-hydroxyacyl-[acyl-carrier-protein] dehydratase: fabZ.
(16) trans-Dec-2-enoyl-[acp] <=> Decanoyl-[acp]. Decanoyl-[acp] + NAD+ <=> trans-Dec-2-enoyl-[acp] + NADH + H+ (R04961, EC 1.3.1.9). Catalysed by enoyl-[acyl-carrier protein] reductase I: fabI. Alternatively: Decanoyl-[acp] + NADP+ <=> trans-Dec-2-enoyl-[acp] + NADPH + H+ (R04962, EC 1.3.1.10). Catalysed by enoyl-[acyl-carrier protein] reductase I: fabI.
(17) Decanoyl-[acp] + Malonyl-[acyl-carrier protein] <=> 3-Oxododecanoyl-[acp]. Decanoyl-[acp] + Malonyl-[acyl-carrier protein] <=> 3-Oxododecanoyl-[acp] + CO2 + Acyl-carrier protein (R04963, EC 2.3.1.179). Catalysed by 3-oxoacyl-[acyl-carrier-protein] synthase II: fabF-2.
(18) 3-Oxododecanoyl-[acp] <=> (3R)-3-Hydroxydodecanoyl-[acyl-carrier protein]. (3R)-3-Hydroxydodecanoyl-[acyl-carrier protein] + NADP+ <=> 3-Oxododecanoyl-[acp] + NADPH + H+ (R04964, EC 1.1.1.100). Catalysed by 3-oxoacyl-[acyl-carrier protein] reductase: fabG-3, fabG-2.
(19) (3R)-3-Hydroxydodecanoyl-[acyl-carrier protein] <=> trans-Dodec-2-enoyl-[acp]. (3R)-3-Hydroxydodecanoyl-[acyl-carrier protein] <=> trans-Dodec-2-enoyl-[acp] + H2O (R04965, EC 4.2.1.59). Catalysed by 3-hydroxyacyl-[acyl-carrier-protein] dehydratase: fabZ.
(20) trans-Dodec-2-enoyl-[acp] <=> Dodecanoyl-[acyl-carrier protein]. Dodecanoyl-[acyl-carrier protein] + NAD+ <=> trans-Dodec-2-enoyl-[acp] + NADH + H+ (R04724, EC 1.3.1.9). Catalysed by enoyl-[acyl-carrier protein] reductase I: fabI. Alternatively: Dodecanoyl-[acyl-carrier protein] + NADP+ <=> trans-Dodec-2-enoyl-[acp] + NADPH + H+ (R04725, EC 1.3.1.10). Catalysed by enoyl-[acyl-carrier protein] reductase I: fabI.
(21) Dodecanoyl-[acyl-carrier protein] + Malonyl-[acyl-carrier protein] <=> 3-Oxotetradecanoyl-[acp]. Dodecanoyl-[acyl-carrier protein] + Malonyl-[acyl-carrier protein] <=> 3-Oxotetradecanoyl-[acp] + CO2 + Acyl-carrier protein (R04726, EC 2.3.1.179). Catalysed by 3-oxoacyl-[acyl-carrier-protein] synthase II: fabF-2.
(22) 3-Oxotetradecanoyl-[acp] <=> (3R)-3-Hydroxytetradecanoyl-[acyl-carrier protein]. (3R)-3-Hydroxytetradecanoyl-[acyl-carrier protein] + NADP+ <=> 3-Oxotetradecanoyl-[acp] + NADPH + H+ (R04566, EC 1.1.1.100). Catalysed by 3-oxoacyl-[acyl-carrier protein] reductase: fabG-3, fabG-2.
(23) (3R)-3-Hydroxytetradecanoyl-[acyl-carrier protein] <=> trans-Tetradec-2-enoyl-[acp]. (3R)-3-Hydroxytetradecanoyl-[acyl-carrier protein] <=> trans-Tetradec-2-enoyl-[acp] + H2O (R04568, EC 4.2.1.59). Catalysed by 3-hydroxyacyl-[acyl-carrier-protein] dehydratase: fabZ.
(24) trans-Tetradec-2-enoyl-[acp] <=> Tetradecanoyl-[acp]. Tetradecanoyl-[acp] + NAD+ <=> trans-Tetradec-2-enoyl-[acp] + NADH + H+ (R04966, EC 1.3.1.9). Catalysed by enoyl-[acyl-carrier protein] reductase I: fabI. Alternatively: Tetradecanoyl-[acp] + NADP+ <=> trans-Tetradec-2-enoyl-[acp] + NADPH + H+ (R04967, EC 1.3.1.10). Catalysed by enoyl-[acyl-carrier protein] reductase I: fabI.
(25) Tetradecanoyl-[acp] + Malonyl-[acyl-carrier protein] <=> 3-Oxohexadecanoyl-[acp]. Tetradecanoyl-[acp] + Malonyl-[acyl-carrier protein] <=> 3-Oxohexadecanoyl-[acp] + CO2 + Acyl-carrier protein (R04968, EC 2.3.1.179). Catalysed by 3-oxoacyl-[acyl-carrier-protein] synthase II: fabF-2.
(26) 3-Oxohexadecanoyl-[acp] <=> (3R)-3-Hydroxypalmitoyl-[acyl-carrier protein]. (3R)-3-Hydroxypalmitoyl-[acyl-carrier protein] + NADP+ <=> 3-Oxohexadecanoyl-[acp] + NADPH + H+ (R04543, EC 1.1.1.100). Catalysed by 3-oxoacyl-[acyl-carrier protein] reductase: fabG-3, fabG-2.
(27) (3R)-3-Hydroxypalmitoyl-[acyl-carrier protein] <=> trans-Hexadec-2-enoyl-[acp]. (3R)-3-Hydroxypalmitoyl-[acyl-carrier protein] <=> trans-Hexadec-2-enoyl-[acp] + H2O (R04544, EC 4.2.1.59). Catalysed by 3-hydroxyacyl-[acyl-carrier-protein] dehydratase: fabZ.
(28) trans-Hexadec-2-enoyl-[acp] <=> Hexadecanoyl-[acp]. Hexadecanoyl-[acp] + NAD+ <=> trans-Hexadec-2-enoyl-[acp] + NADH + H+ (R04969, EC 1.3.1.9). Catalysed by enoyl-[acyl-carrier protein] reductase I: fabI. Alternatively: Hexadecanoyl-[acp] + NADP+ <=> trans-Hexadec-2-enoyl-[acp] + NADPH + H+ (R04970, EC 1.3.1.10). Catalysed by enoyl-[acyl-carrier protein] reductase I: fabI.

Citrate cycle (TCA cycle, Krebs cycle) (module M00009, complete in this genome):
(1) Acetyl-CoA + Oxaloacetate <=> Citrate. Citrate + CoA <=> Acetyl-CoA + H2O + Oxaloacetate (R00351, EC 2.3.3.1). Catalysed by citrate synthase: gltA-1 (Gbem_1652), gltA-2 (Gbem_3905).
(2) Citrate <=> Isocitrate. Citrate <=> cis-Aconitate + H2O (R01325, EC 4.2.1.3). Catalysed by aconitate hydratase 2 / 2-methylisocitrate dehydratase: acnB (Gbem_1294); aconitate hydratase A / 2-methylisocitrate dehydratase: acnA (Gbem_2173), Gbem_2258. Then: Isocitrate <=> cis-Aconitate + H2O (R01900, EC 4.2.1.3). Catalysed by aconitate hydratase 2 / 2-methylisocitrate dehydratase: acnB; aconitate hydratase A / 2-methylisocitrate dehydratase: acnA, Gbem_2258. Alternatively: Citrate <=> Isocitrate (R01324, EC 4.2.1.3). Catalysed by aconitate hydratase 2 / 2-methylisocitrate dehydratase: acnB; aconitate hydratase A / 2-methylisocitrate dehydratase: acnA, Gbem_2258.
(3) Isocitrate <=> 2-Oxoglutarate. Isocitrate + NADP+ <=> Oxalosuccinate + NADPH + H+ (R01899, EC 1.1.1.42). Catalysed by isocitrate dehydrogenase: icd (Gbem_2901). Then: Oxalosuccinate <=> 2-Oxoglutarate + CO2 (R00268, EC 1.1.1.42). Catalysed by isocitrate dehydrogenase: icd. Alternatively: Isocitrate + NADP+ <=> 2-Oxoglutarate + CO2 + NADPH + H+ (R00267, EC 1.1.1.42). Catalysed by isocitrate dehydrogenase: icd.
(4) 2-Oxoglutarate + Enzyme N6-(lipoyl)lysine => [Dihydrolipoyllysine-residue succinyltransferase] S-succinyldihydrolipoyllysine. 2-Oxoglutarate + Thiamin diphosphate <=> 3-Carboxy-1-hydroxypropyl-ThPP + CO2 (R00621, EC 1.2.4.2). Catalysed by 2-oxoglutarate dehydrogenase E1 component: sucA (Gbem_0704). Then: 3-Carboxy-1-hydroxypropyl-ThPP + Enzyme N6-(lipoyl)lysine <=> [Dihydrolipoyllysine-residue succinyltransferase] S-succinyldihydrolipoyllysine + Thiamin diphosphate (R03316, EC 1.2.4.2). Catalysed by 2-oxoglutarate dehydrogenase E1 component: sucA. Alternatively: 2-Oxoglutarate + Enzyme N6-(lipoyl)lysine <=> [Dihydrolipoyllysine-residue succinyltransferase] S-succinyldihydrolipoyllysine + CO2 (R01700, EC 1.2.4.2). Catalysed by 2-oxoglutarate dehydrogenase E1 component: sucA.
(5) [Dihydrolipoyllysine-residue succinyltransferase] S-succinyldihydrolipoyllysine => Succinyl-CoA + Enzyme N6-(dihydrolipoyl)lysine. Succinyl-CoA + Enzyme N6-(dihydrolipoyl)lysine <=> CoA + [Dihydrolipoyllysine-residue succinyltransferase] S-succinyldihydrolipoyllysine (R02570, EC 2.3.1.61). Catalysed by 2-oxoglutarate dehydrogenase E2 component (dihydrolipoamide succinyltransferase): sucB (Gbem_0705).
(6) Enzyme N6-(dihydrolipoyl)lysine <=> Enzyme N6-(lipoyl)lysine. Enzyme N6-(dihydrolipoyl)lysine + NAD+ <=> Enzyme N6-(lipoyl)lysine + NADH + H+ (R07618, EC 1.8.1.4). Catalysed by dihydrolipoyl dehydrogenase: lpdA-1 (Gbem_0706).
Alternative to steps 4-5: 2-Oxoglutarate <=> Succinyl-CoA. 2 Reduced ferredoxin + Succinyl-CoA + CO2 + 2 H+ <=> 2 Oxidized ferredoxin + 2-Oxoglutarate + CoA (R01197, EC 1.2.7.11, 1.2.7.3). Catalysed by 2-oxoglutarate/2-oxoacid ferredoxin oxidoreductase subunit alpha: korA (Gbem_2898), vorA (Gbem_3086); 2-oxoglutarate/2-oxoacid ferredoxin oxidoreductase subunit beta: korB (Gbem_2897), vorB (Gbem_3085); 2-oxoglutarate ferredoxin oxidoreductase subunit delta: korD (Gbem_2899), vorD (Gbem_3087); 2-oxoglutarate ferredoxin oxidoreductase subunit gamma: korC (Gbem_2896), vorC (Gbem_3084).
(7) Succinyl-CoA <=> Succinate. ATP + Succinate + CoA <=> ADP + Orthophosphate + Succinyl-CoA (R00405, EC 6.2.1.5). Catalysed by succinyl-CoA synthetase alpha subunit: sucD-1 (Gbem_0259), sucD-2 (Gbem_1465), sucD-3 (Gbem_3222); succinyl-CoA synthetase beta subunit: sucC-1 (Gbem_0260), sucC-2 (Gbem_1464), sucC-3 (Gbem_3223).
(8) Succinate <=> Fumarate. Quinone + Succinate <=> Hydroquinone + Fumarate (R02164, EC 1.3.5.1). Catalysed by succinate dehydrogenase flavoprotein subunit: frdA (Gbem_3333); succinate dehydrogenase iron-sulfur subunit: frdB (Gbem_3332); succinate dehydrogenase cytochrome b subunit: frdC (Gbem_3334).
(9) Fumarate <=> (S)-Malate. (S)-Malate <=> Fumarate + H2O (R01082, EC 4.2.1.2). Catalysed by fumarate hydratase, class I: fumB (Gbem_0889).
(10) (S)-Malate <=> Oxaloacetate. (S)-Malate + NAD+ <=> Oxaloacetate + NADH + H+ (R00342, EC 1.1.1.37). Catalysed by malate dehydrogenase: mdh (Gbem_2900).

Valine/isoleucine biosynthesis, pyruvate => valine / 2-oxobutanoate => isoleucine (module M00019, complete in this genome):
(1) Pyruvate <=> (S)-2-Acetolactate. (S)-2-Acetolactate + CO2 <=> 2 Pyruvate (R00226, EC 2.2.1.6). Catalysed by acetolactate synthase I/II/III large subunit: ilvB (Gbem_2746); acetolactate synthase I/III small subunit: ilvN (Gbem_2745).
(2) (S)-2-Acetolactate <=> 3-Hydroxy-3-methyl-2-oxobutanoic acid (R05071, EC 1.1.1.86). Catalysed by ketol-acid reductoisomerase: ilvC (Gbem_2758).
(3) 3-Hydroxy-3-methyl-2-oxobutanoic acid => (R)-2,3-Dihydroxy-3-methylbutanoate. (R)-2,3-Dihydroxy-3-methylbutanoate + NADP+ <=> 3-Hydroxy-3-methyl-2-oxobutanoic acid + NADPH + H+ (R04440, EC 1.1.1.86). Catalysed by ketol-acid reductoisomerase: ilvC.
Alternative to steps 2-3: (S)-2-Acetolactate => (R)-2,3-Dihydroxy-3-methylbutanoate. (R)-2,3-Dihydroxy-3-methylbutanoate + NADP+ <=> (S)-2-Acetolactate + NADPH + H+ (R04439, EC 1.1.1.86). Catalysed by ketol-acid reductoisomerase: ilvC.
(4) (R)-2,3-Dihydroxy-3-methylbutanoate <=> 3-Methyl-2-oxobutanoic acid. (R)-2,3-Dihydroxy-3-methylbutanoate <=> 3-Methyl-2-oxobutanoic acid + H2O (R04441, EC 4.2.1.9). Catalysed by dihydroxy-acid dehydratase: ilvD (Gbem_2747).
(5) 3-Methyl-2-oxobutanoic acid <=> L-Valine. L-Valine + 2-Oxoglutarate <=> 3-Methyl-2-oxobutanoic acid + L-Glutamate (R01214, EC 2.6.1.42). Catalysed by branched-chain amino acid aminotransferase: ilvE (Gbem_0572).
(6) New starting compound: 2-Oxobutanoate <=> (S)-2-Aceto-2-hydroxybutanoate. Pyruvate + 2-Oxobutanoate <=> (S)-2-Aceto-2-hydroxybutanoate + CO2 (R08648, EC 2.2.1.6). Catalysed by acetolactate synthase I/II/III large subunit: ilvB; acetolactate synthase I/III small subunit: ilvN.
(7) (S)-2-Aceto-2-hydroxybutanoate <=> (R)-3-Hydroxy-3-methyl-2-oxopentanoate (R05069, EC 1.1.1.86). Catalysed by ketol-acid reductoisomerase: ilvC.
(8) (R)-3-Hydroxy-3-methyl-2-oxopentanoate => (R)-2,3-Dihydroxy-3-methylpentanoate. (R)-2,3-Dihydroxy-3-methylpentanoate + NADP+ <=> (R)-3-Hydroxy-3-methyl-2-oxopentanoate + NADPH + H+ (R05068, EC 1.1.1.86). Catalysed by ketol-acid reductoisomerase: ilvC.
(9) (R)-2,3-Dihydroxy-3-methylpentanoate <=> (S)-3-Methyl-2-oxopentanoic acid. (R)-2,3-Dihydroxy-3-methylpentanoate <=> (S)-3-Methyl-2-oxopentanoic acid + H2O (R05070, EC 4.2.1.9). Catalysed by dihydroxy-acid dehydratase: ilvD.
(10) (S)-3-Methyl-2-oxopentanoic acid <=> L-Isoleucine. L-Isoleucine + 2-Oxoglutarate <=> (S)-3-Methyl-2-oxopentanoic acid + L-Glutamate (R02199, EC 2.6.1.42). Catalysed by branched-chain amino acid aminotransferase: ilvE.

Gluconeogenesis, oxaloacetate => fructose-6P (module M00003, complete in this genome):
(1) Oxaloacetate <=> Phosphoenolpyruvate. GTP + Oxaloacetate <=> GDP + Phosphoenolpyruvate + CO2 (R00431, EC 4.1.1.32). Catalysed by phosphoenolpyruvate carboxykinase (GTP): pckA (Gbem_0734). Alternatively: ITP + Oxaloacetate <=> IDP + Phosphoenolpyruvate + CO2 (R00726, EC 4.1.1.32). Catalysed by phosphoenolpyruvate carboxykinase (GTP): pckA. Alternatively: ATP + Oxaloacetate <=> ADP + Phosphoenolpyruvate + CO2 (R00341, EC 4.1.1.49). Catalysed by phosphoenolpyruvate carboxykinase (ATP): Gbem_0733.
(2) Phosphoenolpyruvate <=> 2-Phospho-D-glycerate. 2-Phospho-D-glycerate <=> Phosphoenolpyruvate + H2O (R00658, EC 4.2.1.11). Catalysed by enolase 1/2/3: eno (Gbem_0996).
(3) 2-Phospho-D-glycerate <=> 3-Phospho-D-glycerate (R01518, EC 5.4.2.11, 5.4.2.12). Catalysed by 2,3-bisphosphoglycerate-dependent phosphoglycerate mutase: gpmA (Gbem_3501); 2,3-bisphosphoglycerate-independent phosphoglycerate mutase: gpmI (Gbem_3774); 2,3-bisphosphoglycerate-independent phosphoglycerate mutase: Gbem_1879.
(4) 3-Phospho-D-glycerate <=> 3-Phospho-D-glyceroyl phosphate. ATP + 3-Phospho-D-glycerate <=> ADP + 3-Phospho-D-glyceroyl phosphate (R01512, EC 2.7.2.3). Catalysed by phosphoglycerate kinase: pgk (Gbem_2337).
(5) 3-Phospho-D-glyceroyl phosphate <=> D-Glyceraldehyde 3-phosphate. D-Glyceraldehyde 3-phosphate + Orthophosphate + NAD+ <=> 3-Phospho-D-glyceroyl phosphate + NADH + H+ (R01061, EC 1.2.1.12). Catalysed by glyceraldehyde 3-phosphate dehydrogenase (phosphorylating): gapA (Gbem_2336), gapB (Gbem_3789).
(6) D-Glyceraldehyde 3-phosphate <=> Glycerone phosphate (R01015, EC 5.3.1.1). Catalysed by triosephosphate isomerase (TIM): tpi (Gbem_2338).
(7) Glycerone phosphate + D-Glyceraldehyde 3-phosphate <=> D-Fructose 1,6-bisphosphate. D-Fructose 1,6-bisphosphate <=> Glycerone phosphate + D-Glyceraldehyde 3-phosphate (R01068, EC 4.1.2.13). Catalysed by fructose-bisphosphate aldolase, class II: Gbem_1007.
(8) D-Fructose 1,6-bisphosphate <=> D-Fructose 6-phosphate. D-Fructose 1,6-bisphosphate + H2O <=> D-Fructose 6-phosphate + Orthophosphate (R00762, EC 3.1.3.11). Catalysed by fructose-1,6-bisphosphatase I: fbp (Gbem_2410).

Glycolysis (Embden-Meyerhof pathway), glucose => pyruvate (module M00001, complete in this genome):
(1) alpha-D-Glucose <=> alpha-D-Glucose 6-phosphate. ATP + alpha-D-Glucose <=> ADP + alpha-D-Glucose 6-phosphate (R01786, EC 2.7.1.2). Catalysed by glucokinase: Gbem_2002; glucokinase: Gbem_1326.
(2) alpha-D-Glucose 6-phosphate <=> D-Fructose 6-phosphate (R13199, EC 5.3.1.9). Catalysed by glucose-6-phosphate isomerase: pgi (Gbem_3417).
(3) D-Fructose 6-phosphate <=> D-Fructose 1,6-bisphosphate. ATP + D-Fructose 6-phosphate <=> ADP + D-Fructose 1,6-bisphosphate (R00756, EC 2.7.1.11). Catalysed by 6-phosphofructokinase 1: pfk-2 (Gbem_2448); 6-phosphofructokinase 2: pfk-4 (Gbem_3234); ATP-dependent phosphofructokinase / diphosphate-dependent phosphofructokinase: pfk-3 (Gbem_2820), pfk-1 (Gbem_3014).
(4) D-Fructose 1,6-bisphosphate <=> Glycerone phosphate + D-Glyceraldehyde 3-phosphate. Reaction R01068 (Gbem_1007), as in step 7 of module M00003.
(5) Glycerone phosphate <=> D-Glyceraldehyde 3-phosphate. Reaction R01015 (tpi), as in step 6 of module M00003.
(6) D-Glyceraldehyde 3-phosphate <=> 3-Phospho-D-glyceroyl phosphate. Reaction R01061 (gapA, gapB), as in step 5 of module M00003.
(7) 3-Phospho-D-glyceroyl phosphate <=> 3-Phospho-D-glycerate. Reaction R01512 (pgk), as in step 4 of module M00003.
(8) 3-Phospho-D-glycerate <=> 2-Phospho-D-glycerate. Reaction R01518 (gpmA, gpmI, Gbem_1879), as in step 3 of module M00003.
(9) 2-Phospho-D-glycerate <=> Phosphoenolpyruvate. Reaction R00658 (eno), as in step 2 of module M00003.
(10) Phosphoenolpyruvate <=> Pyruvate. ATP + Pyruvate <=> ADP + Phosphoenolpyruvate (R00200, EC 2.7.1.40). Catalysed by pyruvate kinase: pyk (Gbem_1182).

Cobalamin biosynthesis, cobyrinate a,c-diamide => cobalamin (module M00122, complete in this genome):
(1) Cob(II)yrinate a,c diamide <=> Adenosyl cobyrinate a,c diamide. 2 ATP + 2 Cob(II)yrinate a,c diamide + [Reduced NADPH---hemoprotein reductase] <=> 2 Triphosphate + 2 Adenosyl cobyrinate a,c diamide + [Oxidized NADPH---hemoprotein reductase] (R12184, EC 2.5.1.17). Catalysed by cob(I)alamin adenosyltransferase: cobA-1 (Gbem_2692), cobA-2 (Gbem_2828).
(2) Adenosyl cobyrinate a,c diamide <=> Adenosyl cobyrinate hexaamide. Adenosyl cobyrinate a,c diamide + 4 L-Glutamine + 4 ATP + 4 H2O <=> Adenosyl cobyrinate hexaamide + 4 L-Glutamate + 4 Orthophosphate + 4 ADP (R05225, EC 6.3.5.10). Catalysed by adenosylcobyric acid synthase: cbiH_cbiP (Gbem_3539).
(3) Adenosyl cobyrinate hexaamide <=> Adenosyl cobinamide. ATP + Adenosyl cobyrinate hexaamide + (R)-1-Aminopropan-2-ol <=> ADP + Orthophosphate + Adenosyl cobinamide (R07302, EC 6.3.1.10). Catalysed by adenosylcobinamide-phosphate synthase: cbiB (Gbem_3538).
(4) Adenosyl cobinamide <=> Adenosyl cobinamide phosphate. Adenosyl cobinamide + ATP <=> Adenosyl cobinamide phosphate + ADP (R05221, EC 2.7.1.156). Catalysed by adenosylcobinamide kinase / adenosylcobinamide-phosphate guanylyltransferase: cobU (Gbem_3814). Alternatively: Adenosyl cobinamide + GTP <=> Adenosyl cobinamide phosphate + GDP (R06558, EC 2.7.1.156). Catalysed by adenosylcobinamide kinase / adenosylcobinamide-phosphate guanylyltransferase: cobU.
Alternative to steps 3-4: Adenosyl cobyrinate hexaamide <=> Adenosyl cobinamide phosphate. Adenosyl cobyrinate hexaamide + D-1-Aminopropan-2-ol O-phosphate + ATP <=> Adenosyl cobinamide phosphate + ADP + Orthophosphate (R06529, EC 6.3.1.10). Catalysed by adenosylcobinamide-phosphate synthase: cbiB.
(5) Adenosyl cobinamide phosphate <=> Adenosine-GDP-cobinamide. Adenosyl cobinamide phosphate + GTP <=> Adenosine-GDP-cobinamide + Diphosphate (R05222, EC 2.7.7.62). Catalysed by adenosylcobinamide kinase / adenosylcobinamide-phosphate guanylyltransferase: cobU.
(6) New starting compound: Dimethylbenzimidazole <=> N1-(5-Phospho-alpha-D-ribosyl)-5,6-dimethylbenzimidazole. Nicotinate D-ribonucleotide + Dimethylbenzimidazole <=> Nicotinate + N1-(5-Phospho-alpha-D-ribosyl)-5,6-dimethylbenzimidazole + H+ (R04148, EC 2.4.2.21). Catalysed by nicotinate-nucleotide--dimethylbenzimidazole phosphoribosyltransferase: cobT (Gbem_3813).
(7) N1-(5-Phospho-alpha-D-ribosyl)-5,6-dimethylbenzimidazole <=> alpha-Ribazole. N1-(5-Phospho-alpha-D-ribosyl)-5,6-dimethylbenzimidazole + H2O <=> alpha-Ribazole + Orthophosphate (R04594, EC 3.1.3.73). Catalysed by alpha-ribazole phosphatase: cobC (Gbem_3811).
(8) Adenosine-GDP-cobinamide + alpha-Ribazole <=> Cobamide coenzyme. Cobamide coenzyme + GMP <=> Adenosine-GDP-cobinamide + alpha-Ribazole (R05223, EC 2.7.8.26). Catalysed by adenosylcobinamide-GDP ribazoletransferase: cobS (Gbem_3812).

Lysine biosynthesis, DAP aminotransferase pathway, aspartate => lysine (module M00527, complete in this genome):
(1) L-Aspartate <=> 4-Phospho-L-aspartate. ATP + L-Aspartate <=> ADP + 4-Phospho-L-aspartate (R00480, EC 2.7.2.4). Catalysed by aspartate kinase: Gbem_1264.
(2) 4-Phospho-L-aspartate <=> L-Aspartate 4-semialdehyde. L-Aspartate 4-semialdehyde + Orthophosphate + NADP+ <=> 4-Phospho-L-aspartate + NADPH + H+ (R02291, EC 1.2.1.11). Catalysed by aspartate-semialdehyde dehydrogenase: asd-2 (Gbem_0909), asd-1 (Gbem_0910).
(3) L-Aspartate 4-semialdehyde <=> (2S,4S)-4-Hydroxy-2,3,4,5-tetrahydrodipicolinate. L-Aspartate 4-semialdehyde + Pyruvate <=> (2S,4S)-4-Hydroxy-2,3,4,5-tetrahydrodipicolinate + H2O (R10147, EC 4.3.3.7). Catalysed by 4-hydroxy-tetrahydrodipicolinate synthase: dapA (Gbem_4054).
(4) (2S,4S)-4-Hydroxy-2,3,4,5-tetrahydrodipicolinate <=> 2,3,4,5-Tetrahydrodipicolinate. 2,3,4,5-Tetrahydrodipicolinate + NAD+ + H2O <=> (2S,4S)-4-Hydroxy-2,3,4,5-tetrahydrodipicolinate + NADH + H+ (R04198, EC 1.17.1.8). Catalysed by 4-hydroxy-tetrahydrodipicolinate reductase: dapB (Gbem_4053). Alternatively: 2,3,4,5-Tetrahydrodipicolinate + NADP+ + H2O <=> (2S,4S)-4-Hydroxy-2,3,4,5-tetrahydrodipicolinate + NADPH + H+ (R04199, EC 1.17.1.8). Catalysed by 4-hydroxy-tetrahydrodipicolinate reductase: dapB.
(5) 2,3,4,5-Tetrahydrodipicolinate <=> LL-2,6-Diaminoheptanedioate. LL-2,6-Diaminoheptanedioate + 2-Oxoglutarate <=> 2,3,4,5-Tetrahydrodipicolinate + L-Glutamate + H2O (R07613, EC 2.6.1.83). Catalysed by LL-diaminopimelate aminotransferase: dapL (Gbem_4052).
(6) LL-2,6-Diaminoheptanedioate <=> meso-2,6-Diaminoheptanedioate (R02735, EC 5.1.1.7). Catalysed by diaminopimelate epimerase: dapF (Gbem_0358).
(7) meso-2,6-Diaminoheptanedioate <=> L-Lysine. meso-2,6-Diaminoheptanedioate <=> L-Lysine + CO2 (R00451, EC 4.1.1.20). Catalysed by diaminopimelate decarboxylase: tabA (Gbem_2859), lysA (Gbem_4055).

Methionine biosynthesis, aspartate => homoserine => methionine (module M00017, complete in this genome):
(1) L-Aspartate <=> 4-Phospho-L-aspartate. Reaction R00480 (Gbem_1264), as in step 1 of module M00527.
(2) 4-Phospho-L-aspartate <=> L-Aspartate 4-semialdehyde. Reaction R02291 (asd-2, asd-1), as in step 2 of module M00527.
(3) L-Aspartate 4-semialdehyde <=> L-Homoserine. L-Homoserine + NAD+ <=> L-Aspartate 4-semialdehyde + NADH + H+ (R01773, EC 1.1.1.3). Catalysed by homoserine dehydrogenase: hom (Gbem_3019). Alternatively: L-Homoserine + NADP+ <=> L-Aspartate 4-semialdehyde + NADPH + H+ (R01775, EC 1.1.1.3). Catalysed by homoserine dehydrogenase: hom.
(4) L-Homoserine <=> O-Succinyl-L-homoserine. Succinyl-CoA + L-Homoserine <=> CoA + O-Succinyl-L-homoserine (R01777, EC 2.3.1.46). Catalysed by homoserine O-acetyltransferase/O-succinyltransferase: metX (Gbem_0349).
(5) O-Succinyl-L-homoserine <=> L-Cystathionine. O-Succinyl-L-homoserine + L-Cysteine <=> L-Cystathionine + Succinate (R03260, EC 2.5.1.48). Catalysed by cystathionine gamma-synthase: metC-1 (Gbem_2218).
(6) From the product of step 3: L-Homoserine <=> O-Phospho-L-homoserine. Reaction R01771. No gene is listed for this step.
(7) O-Phospho-L-homoserine <=> L-Cystathionine. Reaction R13363. No gene is listed for this step.
(8) L-Cystathionine <=> L-Homocysteine. L-Cystathionine + H2O <=> L-Homocysteine + Ammonia + Pyruvate (R01286, EC 4.4.1.13). Catalysed by cysteine-S-conjugate beta-lyase: metC-2 (Gbem_2219); cysteine-S-conjugate beta-lyase: Gbem_0056.
(9) L-Homocysteine <=> L-Methionine. 5-Methyltetrahydrofolate + L-Homocysteine <=> Tetrahydrofolate + L-Methionine (R00946, EC 2.1.1.13). Catalysed by 5-methyltetrahydrofolate--homocysteine methyltransferase: metH (Gbem_0277); methionine synthase / methylenetetrahydrofolate reductase (NADH): metF-2 (Gbem_0613).

Siroheme biosynthesis, glutamyl-tRNA => siroheme (module M00846, complete in this genome):
(1) L-Glutamyl-tRNA(Glu) <=> (S)-4-Amino-5-oxopentanoate. L-Glutamyl-tRNA(Glu) + NADPH + H+ <=> (S)-4-Amino-5-oxopentanoate + tRNA(Glu) + NADP+ (R04109, EC 1.2.1.70). Catalysed by glutamyl-tRNA reductase: hemA (Gbem_0407).
(2) (S)-4-Amino-5-oxopentanoate <=> 5-Aminolevulinate. 5-Aminolevulinate <=> (S)-4-Amino-5-oxopentanoate (R02272, EC 5.4.3.8). Catalysed by glutamate-1-semialdehyde 2,1-aminomutase: hemL (Gbem_3927).
(3) 5-Aminolevulinate <=> Porphobilinogen. 2 5-Aminolevulinate <=> Porphobilinogen + 2 H2O (R00036, EC 4.2.1.24). Catalysed by porphobilinogen synthase: hemB (Gbem_0410).
(4) Porphobilinogen <=> Hydroxymethylbilane. 4 Porphobilinogen + H2O <=> Hydroxymethylbilane + 4 Ammonia (R00084, EC 2.5.1.61). Catalysed by hydroxymethylbilane synthase: hemC (Gbem_0408).
(5) Hydroxymethylbilane <=> Uroporphyrinogen III. Hydroxymethylbilane <=> Uroporphyrinogen III + H2O (R03165, EC 4.2.1.75). Catalysed by uroporphyrinogen III methyltransferase / synthase: hemD (Gbem_0409).
(6) Uroporphyrinogen III <=> Precorrin 2. 2 S-Adenosyl-L-methionine + Uroporphyrinogen III <=> 2 S-Adenosyl-L-homocysteine + Precorrin 2 (R03194, EC 2.1.1.107). Catalysed by uroporphyrinogen III methyltransferase / synthase: hemD.
(7) Precorrin 2 <=> Sirohydrochlorin. Precorrin 2 + NAD+ <=> Sirohydrochlorin + NADH + H+ (R03947, EC 1.3.1.76). Catalysed by precorrin-2 dehydrogenase: cysG (Gbem_0405).
(8) Sirohydrochlorin <=> Siroheme. Siroheme + 2 H+ <=> Fe2+ + Sirohydrochlorin (R02864, EC 4.99.1.4). Catalysed by sirohydrochlorin ferrochelatase: cbiX (Gbem_3546).

Shikimate pathway, phosphoenolpyruvate + erythrose-4P => chorismate (module M00022, complete in this genome):
(1) Phosphoenolpyruvate + D-Erythrose 4-phosphate <=> 2-Dehydro-3-deoxy-D-arabino-heptonate 7-phosphate. Phosphoenolpyruvate + D-Erythrose 4-phosphate + H2O <=> 2-Dehydro-3-deoxy-D-arabino-heptonate 7-phosphate + Orthophosphate (R01826, EC 2.5.1.54). Catalysed by 3-deoxy-7-phosphoheptulonate synthase: aroF (Gbem_1962), aroH (Gbem_2723); 3-deoxy-7-phosphoheptulonate synthase: aroG-2 (Gbem_3549).
(2) 2-Dehydro-3-deoxy-D-arabino-heptonate 7-phosphate <=> 3-Dehydroquinate. 2-Dehydro-3-deoxy-D-arabino-heptonate 7-phosphate <=> 3-Dehydroquinate + Orthophosphate (R03083, EC 4.2.3.4). Catalysed by 3-dehydroquinate synthase: aroB-1 (Gbem_1556), aroB-2 (Gbem_1816).
(3) 3-Dehydroquinate <=> 3-Dehydroshikimate. 3-Dehydroquinate <=> 3-Dehydroshikimate + H2O (R03084, EC 4.2.1.10). Catalysed by 3-dehydroquinate dehydratase II: aroQ (Gbem_1559).
(4) 3-Dehydroshikimate <=> Shikimate. Shikimate + NADP+ <=> 3-Dehydroshikimate + NADPH + H+ (R02413, EC 1.1.1.25). Catalysed by shikimate dehydrogenase: aroE (Gbem_2596).
(5) Shikimate <=> Shikimate 3-phosphate. ATP + Shikimate <=> ADP + Shikimate 3-phosphate (R02412, EC 2.7.1.71). Catalysed by shikimate kinase: aroK-2 (Gbem_0200), aroK-1 (Gbem_1555).
(6) Shikimate 3-phosphate <=> 5-O-(1-Carboxyvinyl)-3-phosphoshikimate. Phosphoenolpyruvate + Shikimate 3-phosphate <=> Orthophosphate + 5-O-(1-Carboxyvinyl)-3-phosphoshikimate (R03460, EC 2.5.1.19). Catalysed by 3-phosphoshikimate 1-carboxyvinyltransferase: aroA (Gbem_3258).
(7) 5-O-(1-Carboxyvinyl)-3-phosphoshikimate <=> Chorismate. 5-O-(1-Carboxyvinyl)-3-phosphoshikimate <=> Chorismate + Orthophosphate (R01714, EC 4.2.3.5). Catalysed by chorismate synthase: aroC-2 (Gbem_0823), aroC-1 (Gbem_1554).

UDP-MurNAc biosynthesis, Fru-6P => UDP-MurNAc (module M00995, complete in this genome):
(1) D-Fructose 6-phosphate <=> D-Glucosamine 6-phosphate. L-Glutamine + D-Fructose 6-phosphate <=> L-Glutamate + D-Glucosamine 6-phosphate (R00768, EC 2.6.1.16). Catalysed by glutamine---fructose-6-phosphate transaminase (isomerizing): glmS (Gbem_0090).
